Aflatoxin biosynthesis in Coraliomargarita akajimensis (strain DSM 45221 / IAM 15411 / JCM 23193 / KCTC 12865)
Subsystem of Path2Models BMID000000141557, a genome-scale metabolic model of Coraliomargarita akajimensis (strain DSM 45221 / IAM 15411 / JCM 23193 / KCTC 12865). It holds 1 reaction and 4 genes.
The model assigns no subsystems; reactions are grouped by the KEGG pathway of their KEGG reaction, so a group may be only a fragment of its pathway. Arrows are two-way because the pipeline did not curate directions.

1. Acetyl-CoA:carbon-dioxide ligase (ADP-forming), EC 6.4.1.2
   H(+) + malonyl-CoA(5-) + ADP + phosphate <=> acetyl-CoA(4-) + ATP + bicarbonate  (intracellular)
   Genes: Caka_1442 or Caka_1863 or Caka_1864 or Caka_1971